A KEGG organism pathway
Organism: Staphylococcus aureus subsp. aureus USA300_TCH1516 (CA-MRSA) (Prokaryotes > Bacteria > Bacilli > Staphylococcus)
Genes are placed on KEGG's reference pathway by orthology. The organism may not use every step.

Reaction sequence 1
(1) Nitrate => Nitrite. Nitrite + Acceptor + H2O <=> Nitrate + Reduced acceptor (R00798, EC 1.7.99.-). Catalysed by nitrate reductase / nitrite oxidoreductase, alpha subunit: narG (USA300HOU_2379); nitrate reductase / nitrite oxidoreductase, beta subunit: narH (USA300HOU_2378); nitrate reductase gamma subunit: narI (USA300HOU_2376). Alternatively: Nitrate + Hydroquinone <=> Nitrite + Quinone + H2O (R09497, EC 1.7.5.1). Catalysed by nitrate reductase / nitrite oxidoreductase, alpha subunit: narG; nitrate reductase / nitrite oxidoreductase, beta subunit: narH; nitrate reductase gamma subunit: narI.
(2) Nitrite => Ammonia. Ammonia + 3 NAD+ + 2 H2O <=> Nitrite + 3 NADH + 3 H+ (R00787, EC 1.7.1.4). Catalysed by nitrite reductase [NAD(P)H] small subunit: nirD (USA300HOU_2381); nitrite reductase [NAD(P)H] large subunit: nirB (USA300HOU_2382).

This pathway is Nitrogen cycle - Staphylococcus aureus subsp. aureus USA300_TCH1516 (CA-MRSA).
KEGG pathway sax01310
Class: Pathway map

This map is essentially the same as map00910 Nitrogen metabolism, but an emphasis here is how chemical compounds are transformed as a biogeochemical cycle and how different microorganisms are involved in specific transformation processes represented by KEGG module M numbers. They include: nitrogen fixation of converting atmospheric nitrogen to ammonia by diazotrophs, such as Rhizobium and Klebsiella, nitrification or oxidation of ammonia to nitrite and nitrate by denitrifying bacteria, such as Nitrosospira, denitrification or reduction of nitrate ultimately to molecular nitrogen by denitrifying bacteria, such as Pseudomonas, dissimilatory nitrate reduction from nitrate to ammonia by many bacteria including Enterobacteria, and annamox or anaerobic ammonium oxidation for conversion of nitrite and ammonium ion directly to molecular nitrogen by certain Planctomycetota. In the nitrogen cycle, eukaryotes are involved only in the energy-consuming assimilatory nitrate reduction. More details of organism groups responsible for each transformation step can be viewed from Taxonomy mapping.
